Paenibacillus_polymyxa_IIF5SW_B3 (RamanLab/Metabolic-Modelling-of-the-ISS-Microbiome): Pantothenate and CoA biosynthesis
Organism: Paenibacillus polymyxa
11 reactions and 8 genes.
The model file names no subsystems; reactions are grouped by the subsystem or pathway that their identifiers have in BiGG, VMH, KEGG or MetaCyc, so a group may be only a fragment of its pathway.

reaction | equation | compartment | EC | gene rule | PMID
rxn12510_c0: ATP:pantothenate 4'-phosphotransferase | ATP + PAN ⇌ ADP + H+ + 4-phosphopantothenate | cytosol | 2.7.1.33 | HUN97_23095 | -
rxn09177_c0: (R)-4'-Phosphopantothenate:L-cysteine ligase | CTP + L-Cysteine + 4-phosphopantothenate → PPi + CMP + 2 H+ + (R)-4'-Phosphopantothenoyl-L-cysteine | cytosol | 6.3.2.5 | HUN97_10990 | -
rxn02341_c0: N-[(R)-4'-Phosphopantothenoyl]-L-cysteine carboxy-lyase | H+ + (R)-4'-Phosphopantothenoyl-L-cysteine → CO2 + Phosphopantetheine | cytosol | 4.1.1.36 | HUN97_10990 | -
rxn02175_c0: ATP:pantetheine-4'-phosphate adenylyltransferase | ATP + Phosphopantetheine ⇌ PPi + Dephospho-CoA | cytosol | 2.7.7.3 | HUN97_01405 | -
rxn00100_c0: ATP:dephospho-CoA 3'-phosphotransferase | ATP + Dephospho-CoA → ADP + CoA + H+ | cytosol | 2.7.1.24 | HUN97_02535 | -
rxn12512_c0: (R)-4'-Phosphopantothenate:L-cysteine ligase | ATP + L-Cysteine + 4-phosphopantothenate → PPi + AMP + 2 H+ + (R)-4'-Phosphopantothenoyl-L-cysteine | cytosol | 6.3.2.5, 6.3.2.51 | HUN97_10990 | -
rxn01790_c0: (R)-Pantoate:NADP+ 2-oxidoreductase | NADP + Pantoate ⇌ NADPH + H+ + 2-Dehydropantoate | cytosol | 1.1.1.169 | HUN97_10040 and HUN97_21840 | -
rxn00912_c0: 5,10-Methylenetetrahydrofolate:3-methyl-2-oxobutanoate hydroxymethyltransferase | H2O + 3-Methyl-2-oxobutanoate + 5-10-Methylenetetrahydrofolate ⇌ Tetrahydrofolate + 2-Dehydropantoate | cytosol | 2.1.2.11 | HUN97_12430 | -
rxn06023_c0: CoA:apo-[acyl-carrier-protein] pantetheinephosphotransferase | CoA + apo-ACP → ACP + Adenosine 3-5-bisphosphate | cytosol | 2.7.8.7, 2.7.8.- | - | -
rxn02186_c0: 2,3-Dihydroxy-3-methylbutanoate:NADP+ oxidoreductase (isomerizing) | NADPH + ALCTT + H+ → NADP + 2,3-Dihydroxy-isovalerate | cytosol | 1.1.1.86 | - | -
rxn00898_c0: 2,3-Dihydroxy-3-methylbutanoate hydro-lyase | 2,3-Dihydroxy-isovalerate → H2O + 3-Methyl-2-oxobutanoate | cytosol | 4.2.1.9 | HUN97_07855 | -

Genes: HUN97_10990, HUN97_07855, HUN97_02535, HUN97_01405, HUN97_23095, HUN97_10040, HUN97_21840, HUN97_12430